One subsystem of AGORA2 Escherichia coli DEC3A, a genome-scale metabolic model of Escherichia coli DEC3A, version 2.01: 20 reactions and 17 genes.

- Glyceraldehyde 3-phosphate + proton + Pyruvate -> Carbon dioxide + 1-deoxy-D-xylulose 5-phosphate in the cytosol. 1-deoxy-D-xylulose 5-phosphate synthase (EC 4.1.3.37), encoded by 868143.3.406.peg.
- 1-deoxy-D-xylulose 5-phosphate + proton + Nicotinamide adenine dinucleotide phosphate - reduced <-> 2-C-methyl-D-erythritol 4-phosphate + Nicotinamide adenine dinucleotide phosphate in the cytosol. 1-deoxy-D-xylulose reductoisomerase, reversible (EC 1.1.1.267), encoded by BD49_RS00165 or WP_000811924.1.
- 2-C-methyl-D-erythritol 4-phosphate + CTP + proton -> 4-(cytidine 5-diphospho)-2-C-methyl-D-erythritol + Diphosphate in the cytosol. 2-C-methyl-D-erythritol 4-phosphate cytidylyltransferase (EC 2.7.7.60), encoded by BD49_RS08970 or WP_000246158.1.
- 4-(cytidine 5-diphospho)-2-C-methyl-D-erythritol + ATP -> 2-phospho-4-(cytidine 5-diphospho)-2-C-methyl-D-erythritol + ADP + proton in the cytosol. 4-(cytidine 5-diphospho)-2-C-methyl-D-erythritol kinase (EC 2.7.1.148), encoded by BD49_RS17115.
- 2-phospho-4-(cytidine 5-diphospho)-2-C-methyl-D-erythritol -> 2-C-methyl-D-erythritol 2,4-cyclodiphosphate + CMP in the cytosol. 2-C-methyl-D-erythritol 2,4-cyclodiphosphate synthase (EC 4.6.1.12), encoded by WP_001219242.1 or BD49_RS08975.
- 2-C-methyl-D-erythritol 2,4-cyclodiphosphate + Nicotinamide adenine dinucleotide - reduced -> 1-hydroxy-2-methyl-2-(E)-butenyl 4-diphosphate + Water + Nicotinamide adenine dinucleotide in the cytosol. 2C-methyl-D-erythritol 2,4 cyclodiphosphate dehydratase (EC 1.17.7.1), encoded by BD49_RS09835.
- 1-hydroxy-2-methyl-2-(E)-butenyl 4-diphosphate + proton + Nicotinamide adenine dinucleotide - reduced -> Dimethylallyl diphosphate + Water + Nicotinamide adenine dinucleotide in the cytosol. 1-hydroxy-2-methyl-2-(E)-butenyl 4-diphosphate reductase (dmpp) (EC 1.17.1.2), encoded by WP_001166395.1 or BD49_RS00855.
- Aspulvinone E + 2 Dimethylallyl diphosphate <-> Aspulvinone H + 2 Diphosphate in the cytosol. Dimethylallyl-diphosphate:aspulvinone-E dimethylallyltransferase, encoded by BD49_RS02695.
- 1-hydroxy-2-methyl-2-(E)-butenyl 4-diphosphate + proton + Nicotinamide adenine dinucleotide phosphate - reduced <-> Dimethylallyl diphosphate + Water + Nicotinamide adenine dinucleotide phosphate in the cytosol. 4-hydroxy-3-methylbut-2-enyl diphosphate reductase (NADP), reversible (EC 1.17.1.2), encoded by BD49_RS00855 or WP_001166395.1.
- Dimethylallyl diphosphate + Leachianone G <-> Diphosphate + Sophoraflavanone G in the cytosol. dimethylallyl-diphosphate:leachianone-G 2-dimethylallyltransferase, encoded by BD49_RS02025.
- Dimethylallyl diphosphate + Naringenin <-> Flavaprenin + Diphosphate in the cytosol. dimethylallyl-diphosphate:naringenin 8-dimethylallyltransferase, encoded by BD49_RS03105.
- 1-hydroxy-2-methyl-2-(E)-butenyl 4-diphosphate + proton + Nicotinamide adenine dinucleotide - reduced -> Water + Isopentenyl diphosphate + Nicotinamide adenine dinucleotide in the cytosol. 1-hydroxy-2-methyl-2-(E)-butenyl 4-diphosphate reductase (ipdp) (EC 1.17.1.2), encoded by BD49_RS00855 or WP_001166395.1.
- 2-trans,6-trans,10-trans-geranylgeranyl diphosphate(3-) + Isopentenyl diphosphate -> all-trans-Pentaprenyl diphosphate + Diphosphate in the cytosol. geranylgeranyltranstransferase (EC 2.5.1.81), encoded by BD49_RS06730 or WP_001047341.1.
- Isopentenyl diphosphate + all-trans-Pentaprenyl diphosphate -> all-trans-Hexaprenyl diphosphate + Diphosphate in the cytosol. trans-pentaprenyltranstransferase (EC 2.5.1.90), encoded by WP_001047341.1 or BD49_RS06730.
- all-trans-Hexaprenyl diphosphate + Isopentenyl diphosphate -> all-trans-Heptaprenyl diphosphate + Diphosphate in the cytosol. trans-hexaprenyltranstransferase (EC 2.5.1.30), encoded by WP_001047341.1 or BD49_RS06730.
- all-trans-Heptaprenyl diphosphate + Isopentenyl diphosphate -> all-trans-Octaprenyl diphosphate + Diphosphate in the cytosol. all-trans-Heptaprenyltransferase (EC 2.5.1.90), encoded by WP_001047341.1 or BD49_RS06730.
- Farnesyl diphosphate + 4 Isopentenyl diphosphate -> all-trans-Heptaprenyl diphosphate + 4 Diphosphate in the cytosol. prenyl transferase (EC 2.5.1.30), no gene assigned.
- 1-hydroxy-2-methyl-2-(E)-butenyl 4-diphosphate + proton + Nicotinamide adenine dinucleotide phosphate - reduced -> Water + Isopentenyl diphosphate + Nicotinamide adenine dinucleotide phosphate in the cytosol. isopentenyl-diphosphateNAD(P)+ oxidoreductase (EC 1.17.1.2), encoded by BD49_RS00855 or WP_001166395.1.
- Water + O2 + Prenyl-L-cysteine -> L-cysteine + Hydrogen peroxide + Prenal in the cytosol. S-prenyl-L-cysteine:oxygen oxidoreductase, encoded by WP_001301936.1.
- 4-hydroxybenzoate + all-trans-Nonaprenyl diphosphate; solanesyl diphosphate <-> Nonaprenyl-4-hydroxybenzoate + Diphosphate in the cytosol. solanesyl-diphosphate:4-hydroxybenzoate nonaprenyltransferase, encoded by BD49_RS02695.

Subsystem: Terpenoid backbone biosynthesis